One subsystem of Model Exported from COBRA Toolbox (emilpaulitz/PCM), a genome-scale metabolic model of Arabidopsis thaliana: 9 reactions and 3 genes.

1. pyridoxamine-5'-phosphate:oxygen oxidoreductase (deaminating), EC 1.4.3.5
   H2O, water + O2, oxygen + H+, proton + Pyridoxamine phosphate => Ammonia + Hydrogen peroxide + Pyridoxal phosphate  (chloroplast)
   Genes: PPOX
   Note: Imported from aragem model, gpr from Uniprot

2. pyridoxal-5'-phosphate phosphohydrolase, EC 3.1.3.74
   H2O, water + Pyridoxal phosphate <=> Orthophosphate + 2 H+, proton + Pyridoxal  (chloroplast)
   Genes: AT2G33255

3. pyridoxine:NADP+ 4-oxidoreductase, EC 1.1.1.65
   NADP+ + Pyridoxine <=> NADPH + H+, proton + Pyridoxal  (chloroplast)
   Genes: PLR1
   Note: Imported from aragem model, gpr from Uniprot

4. ATP:pyridoxal 5'-phosphotransferase, EC 2.7.1.35
   Adenosine 5-triphosphate + H+, proton + Pyridoxal => Adenosine 5-diphosphate + Pyridoxal phosphate  (chloroplast)
   Note: Imported from aragem model, gpr from Uniprot

5. ATP:pyridoxine 5'-phosphotransferase, EC 2.7.1.35
   Adenosine 5-triphosphate + H+, proton + Pyridoxine => Adenosine 5-diphosphate + Pyridoxine phosphate  (chloroplast)
   Note: Imported from aragem model, gpr from Uniprot

6. pyridoxine 5'-phosphate:oxygen oxidoreductase, EC 1.4.3.5
   O2, oxygen + Pyridoxine phosphate => Hydrogen peroxide + Pyridoxal phosphate  (chloroplast)
   Genes: PPOX
   Note: Imported from aragem model, gpr from Uniprot

7. pyridoxine-5'-phosphate phosphohydrolase, EC 3.1.3.74
   H2O, water + Pyridoxine phosphate => Orthophosphate + 2 H+, proton + Pyridoxine  (chloroplast)
   Note: Imported from aragem model, gpr from Uniprot

8. ATP:pyridoxal 5'-phosphotransferase, EC 2.7.1.35
   Adenosine 5-triphosphate + H+, proton + Pyridoxamine => Adenosine 5-diphosphate + Pyridoxamine phosphate  (chloroplast)
   Note: Imported from aragem model, gpr from Uniprot

9. pyridoxamine:oxygen oxidoreductase (deaminating), EC 1.4.3.5
   H2O, water + O2, oxygen + H+, proton + Pyridoxamine <=> Ammonia + Hydrogen peroxide + Pyridoxal  (chloroplast)
   Genes: PPOX

Genes: PPOX, PLR1, AT2G33255

Subsystem: Vitamin B6 metabolism